One subsystem of AGORA2 Streptococcus agalactiae BSU92, a genome-scale metabolic model of Streptococcus agalactiae BSU92, version 2.01: 6 reactions and 6 genes.

- D-Glutamate <=> L-glutamate in the cytosol. glutamate racemase (EC 5.1.1.3), encoded by 1154832.3.1699.peg.
- 2-Oxoglutarate + L-alanine <=> L-glutamate + Pyruvate in the cytosol. L-Alanine Transaminase (EC 2.6.1.2), encoded by 1154832.3.1627.peg.
- ATP + L-glutamate + H+ <=> ADP + L-Glutamyl 1-phosphate in the cytosol. ATP:L-glutamate 1-phosphotransferase, encoded by SAG0108_RS113885 or QOR44_RS08600 [WP_001096753.1].
- ATP + L-glutamate + Ammonium => ADP + L-glutamine + H+ + phosphate in the cytosol. Glutamine Synthetase (EC 6.3.1.2), encoded by 1154832.3.1525_18.peg.
- L-glutamate + H2O + NADP+ <=> 2-Oxoglutarate + H+ + NADPH + Ammonium in the cytosol. glutamate dehydrogenase (NADP) (EC 1.4.1.4), encoded by 1154832.3.386_8.peg.
- 1-Pyrroline-5-carboxylate + 2 H2O + NAD+ => L-glutamate + H+ + NADH in the cytosol. 1-pyrroline-5-carboxylate dehydrogenase (EC 1.5.1.12), no gene assigned.

Genes: 1154832.3.1627.peg, SAG0108_RS113885, QOR44_RS08600, 1154832.3.1525_18.peg, 1154832.3.386_8.peg, 1154832.3.1699.peg

Subsystem: Glutamate metabolism